One subsystem of Path2Models BMID000000141224, a genome-scale metabolic model of Sinorhizobium medicae (strain WSM419): 15 reactions and 21 genes.
The model assigns no subsystems; reactions are grouped by the KEGG pathway of their KEGG reaction, so a group may be only a fragment of its pathway. Arrows are two-way because the pipeline did not curate directions.

- H(+) + NADH(2-) + (2E)-Octadecenoyl-[acp] ⇌ Octadecanoyl-[acyl-carrier protein] + NAD(+) in the intracellular. R07765 (EC 1.3.1.93), encoded by Smed_0512 or Smed_3448.
- H2O + (2E)-Octadecenoyl-[acp] ⇌ 3-Hydroxyoctadecanoyl-[acp] in the intracellular. R07764 (EC 4.2.1.134), encoded by Smed_1140 or Smed_1740.
- H(+) + 3-Oxostearoyl-[acp] + NADPH ⇌ 3-Hydroxyoctadecanoyl-[acp] + NADP(+) in the intracellular. R07763 (EC 1.1.1.100), encoded by Smed_0745 or Smed_2901 or Smed_3033 or Smed_3570 or Smed_6193.
- H(+) + 3-oxooctadecanoyl-CoA(4-) + NADPH ⇌ 3-hydroxyoctadecanoyl-CoA(4-) + NADP(+) in the intracellular. R07759 (EC 1.1.1.-, 1.1.1.211, 1.1.1.330), encoded by Smed_0745 or Smed_2901 or Smed_3033 or Smed_3570 or Smed_6193.
- H2O + trans-2-octadecenoyl-CoA(4-) ⇌ 3-hydroxyoctadecanoyl-CoA(4-) in the intracellular. R07760 (EC 4.2.1.-, 4.2.1.134, 4.2.1.17, 4.2.1.74), no gene assigned.
- CO(2) + 3-Oxostearoyl-[acp] + holo-[acyl-carrier protein] ⇌ carboxyacetyl-[acyl-carrier protein] + palmitoyl-[acyl-carrier protein] in the intracellular. R07762 (EC 2.3.1.179, 2.3.1.199, 2.3.1.41), encoded by Smed_0747 or Smed_1738 or Smed_1739 or Smed_3449.
- H2O + (2E,6Z,9Z,12Z,15Z,18Z)-Tetracosahexa-2,6,9,12,15,18-enoyl-CoA ⇌ (6Z,9Z,12Z,15Z,18Z)-3-Hydroxytetracosapenta-6,9,12,15,18-enoyl-CoA in the intracellular. R07951 (EC 4.2.1.-), encoded by Smed_0144.
- H2O + palmitoyl-CoA ⇌ H(+) + palmitate + CoA in the intracellular. Palmitoyl-CoA hydrolase (EC 3.1.2.2, 3.1.2.22), encoded by Smed_1614 or Smed_3049 or Smed_3073 or Smed_0110 or MetaCyc_GJAL_3101_MONOMER.
- H2O + stearoyl-CoA(4-) ⇌ H(+) + CoA + stearate in the intracellular. Stearoyl-CoA hydrolase (EC 3.1.2.2, 3.1.2.20), encoded by Smed_3049 or Smed_3073.
- H2O + (2E,6Z,9Z,12Z,15Z,18Z,21Z)-Tetracosahepta-2,6,9,12,15,18,21-enoyl- CoA ⇌ (6Z,9Z,12Z,15Z,18Z,21Z)-3-Hydroxytetracosahexa-6,9,12,15,18,21- enoyl-CoA in the intracellular. R07935 (EC 4.2.1.-, 4.2.1.74), encoded by Smed_0144.
- H(+) + CoA + arachidate ⇌ icosanoyl-CoA(4-) + H2O in the intracellular. Icosanoyl-CoA hydrolase (EC 3.1.2.2), encoded by MetaCyc_GJAL_3101_MONOMER.
- 2 H(+) + 2 ferrocytochrome b5 + stearoyl-CoA(4-) + dioxygen ⇌ 2 ferricytochrome b5 + 2 H2O + oleoyl-CoA(4-) in the intracellular. steroyl-CoA,hydrogen-donor:oxygen oxidoreductase (EC 1.14.19.1), encoded by MetaCyc_GJAL_5222_MONOMER or MetaCyc_GJAL_5069_MONOMER.
- H2O + oleoyl-CoA(4-) ⇌ H(+) + CoA + oleate in the intracellular. Oleoyl-CoA hydrolase (EC 3.1.2.-, 3.1.2.2, 3.1.2.20), encoded by Smed_3049 or Smed_3073.
- H(+) + CoA + all-cis-5,8,11,14,17-icosapentaenoate ⇌ eicosapentaenoyl-CoA + H2O in the intracellular. R08179 (EC 3.1.2.2), encoded by MetaCyc_GJAL_3101_MONOMER.
- H(+) + CoA + all-cis-icosa-8,11,14-trienoate ⇌ dihomo γ-linolenoyl-CoA + H2O in the intracellular. R08182 (EC 3.1.2.2), encoded by MetaCyc_GJAL_3101_MONOMER.

Genes: Smed_0512, Smed_3448, Smed_1140, Smed_1740, Smed_0747, Smed_1738, Smed_1739, Smed_3449, Smed_0745, Smed_2901, Smed_3033, Smed_3570, Smed_6193, Smed_0144, Smed_1614, Smed_3049, Smed_3073, Smed_0110, MetaCyc_GJAL_3101_MONOMER, MetaCyc_GJAL_5222_MONOMER, MetaCyc_GJAL_5069_MONOMER

Subsystem: Biosynthesis of unsaturated fatty acids